flavin biosynthesis I (bacteria and plants) in an organism or community that the file does not name
Subsystem of bin_001 (David-Lee86/min-com-choc), a genome-scale metabolic model of an organism or community that the file does not name. It holds 9 reactions and 5 genes.

- D-ribulose 5-phosphate → H+ + formate + 1-deoxy-L-glycero-tetrulose 4-phosphate in the cytosol. 3,4-Dihydroxy-2-butanone 4-phosphate synthase, encoded by bin_001_contig19_46487_47602_-.
- 5-amino-6-(D-ribitylamino)uracil + 1-deoxy-L-glycero-tetrulose 4-phosphate → H+ + 6,7-dimethyl-8-(1-D-ribityl)lumazine + phosphate + 2 H2O in the cytosol. 6,7-Dimethyl-8-(1-D-ribityl)lumazine:6,7-dimethyl-8-(1-D-ribityl), encoded by bin_001_contig19_46017_46490_-.
- H+ + 2 6,7-dimethyl-8-(1-D-ribityl)lumazine → 5-amino-6-(D-ribitylamino)uracil + riboflavin in the cytosol. 6,7-Dimethyl-8-(1-D-ribityl)lumazine:6,7-dimethyl-8-(1-D-ribityl), encoded by bin_001_contig19_47772_48383_-.
- ATP + riboflavin → FMN + ADP + H+ in the cytosol. ATP:riboflavin 5'-phosphotransferase, encoded by bin_001_contig6_76877_77800_-.
- FMN + ATP + H+ ⇌ FAD + diphosphate in the cytosol. ATP:FMN adenylyltransferase, encoded by bin_001_contig6_76877_77800_-.
- 4 H2O + GTP → 3 H+ + 2 phosphate + 2,5-diamino-6-(5-phospho-D-ribosylamino)pyrimidin-4(3H)-one + formate in the cytosol. GTP 7,8-8,9-dihydrolase (pyrophosphate-forming), encoded by bin_001_contig19_46487_47602_-.
- H+ + H2O + 2,5-diamino-6-(5-phospho-D-ribosylamino)pyrimidin-4(3H)-one → 5-amino-6-(5-phospho-D-ribosylamino)uracil + ammonium in the cytosol. 2,5-Diamino-6-hydroxy-4-(5-phosphoribosylamino)-pyrimidine, encoded by bin_001_contig19_48383_49468_-.
- 5-amino-6-(5-phospho-D-ribosylamino)uracil + NADPH + H+ → 5-amino-6-(5-phospho-D-ribitylamino)uracil + NADP+ in the cytosol. 5-amino-6-(5-phosphoribitylamino)uracil:NADP+ 1'-oxidoreductase, encoded by bin_001_contig19_48383_49468_-.
- 5-amino-6-(5-phospho-D-ribitylamino)uracil + H2O → 5-amino-6-(D-ribitylamino)uracil + phosphate in the cytosol. pyrimidine phosphatase, no gene assigned.

Genes: bin_001_contig19_48383_49468_-, bin_001_contig19_47772_48383_-, bin_001_contig19_46487_47602_-, bin_001_contig19_46017_46490_-, bin_001_contig6_76877_77800_-